One subsystem of Shigella dysenteriae M131649 (ModelSEED/ProjectNotebooks), a genome-scale metabolic model of Shigella dysenteriae M131649: 5 reactions and 6 genes.
The model file names no subsystems; reactions are grouped by the subsystem or pathway that their identifiers have in BiGG, VMH, KEGG or MetaCyc, so a group may be only a fragment of its pathway.

1. D-glucarate hydro-lyase, EC 4.2.1.40
   D-Glucarate => H2O + 2-Dehydro-3-deoxy-D-glucarate  (cytosol)
   Genes: peg_67 or peg_69 or peg_68 or peg_70

2. rxn02346, EC 4.1.2.20
   Pyruvate + Tartronate semialdehyde <=> 2-Dehydro-3-deoxy-D-glucarate  (cytosol)
   Genes: peg_1951

3. L-ascorbate 6-phosphate lactonase, EC 3.1.1.-
   H2O + L-Ascorbate 6-phosphate => 3-keto-L-gulonate-6-phosphate  (cytosol)
   Genes: peg_3859

4. D-Glucarate hydro-lyase, EC 4.2.1.40
   D-Glucarate => 5-Dehydro-4-deoxy-D-glucarate + H2O  (cytosol)
   Genes: peg_67 or peg_69 or peg_68 or peg_70

5. 5-Dehydro-4-deoxy-D-glucarate tartronate-semialdehyde-lyase, EC 4.1.2.20
   5-Dehydro-4-deoxy-D-glucarate <=> Pyruvate + Tartronate semialdehyde  (cytosol)
   Genes: peg_1951

Subsystem: Ascorbate and aldarate metabolism